One subsystem of AGORA2 Clostridium sp D5, a genome-scale metabolic model of Clostridium sp D5, version 2.01: 8 reactions and 10 genes.

1. inositol 2 dehydrogenase, EC 1.1.1.18
   myo-inositol + Nicotinamide adenine dinucleotide -> 2-Inosose + proton + Nicotinamide adenine dinucleotide - reduced  (cytosol)
   Genes: HMPREF0240_RS19815 or HMPREF0240_RS03230 or HMPREF0240_RS03225
   MetaNetX MNXR3109

2. 2-Inosose dehydratase, EC 4.2.1.44
   2-Inosose -> D-2,3-Diketo 4-deoxy-epi-inositol + Water  (cytosol)
   Genes: HMPREF0240_RS04745
   MetaNetX MNXR73960

3. D-2,3-Diketo 4-deoxy-epi-inositol dehydratase, EC 3.7.1
   D-2,3-Diketo 4-deoxy-epi-inositol + Water -> 2-deoxy-5-keto-D-gluconic acid + proton  (cytosol)
   Genes: HMPREF0240_RS11200
   MetaNetX MNXR87216

4. 5-deoxy-glucuronate isomerase (EC 5.3.1.-), EC 5.3.1.30
   5-Deoxy glucuronic acid <-> 2-deoxy-5-keto-D-gluconic acid  (cytosol)
   Genes: HMPREF0240_RS11205
   MetaNetX MNXR18179

5. 2-Deoxy-5-Keto-D-gluconate kinase, EC 2.7.1.92
   ATP + 2-deoxy-5-keto-D-gluconic acid -> ADP + 6-phosphonato-5-dehydro-2-deoxy-D-gluconate(3-) + proton  (cytosol)
   Genes: HMPREF0240_RS11205 and HMPREF0240_RS11195
   MetaNetX MNXR8291

6. 2-Deoxy-5-keto-D-gluconate 6-phosphate aldolase, EC 4.1.2.29
   6-phosphonato-5-dehydro-2-deoxy-D-gluconate(3-) -> Dihydroxyacetone phosphate + 3-oxopropanoate  (cytosol)
   Genes: HMPREF0240_RS11220
   MetaNetX MNXR7164

7. D-2,3-Dikety 4-deoxy-epi-inisitol dehydratase, EC 3.7.1.22
   D-2,3-Diketo 4-deoxy-epi-inositol + Water -> 5-Deoxy glucuronic acid + proton  (cytosol)
   Genes: HMPREF0240_RS11200
   MetaNetX MNXR75503

8. Myo-inositol-1-phosphate isomerase, EC 5.5.1.4
   1D-myo-inositol 1-phosphate(2-) <-> D-Glucose 6-phosphate  (cytosol)
   Genes: HMPREF0240_RS03830 or HMPREF0240_RS03815
   MetaNetX MNXR69445

Subsystem: Inositol phosphate metabolism